One subsystem of AGORA2 Bacillus cereus VDM021, a genome-scale metabolic model of Bacillus cereus VDM021, version 2.01: 3 reactions and 6 genes.

1. geranyl-diphosphate diphosphate-lyase [(3R)-linalool-forming]
   Geranyl diphosphate + H2O <-> (3R)-Linalool + Diphosphate  (cytosol)
   Genes: KOY_RS07900 or WP_006094308.1

2. geranial:NAD+ oxidoreductase
   H2O + NAD+ + trans-Citral <-> Geranic acid + 2 H+ + NADH  (cytosol)
   Genes: WP_016115937.1 or KOY_RS20175

3. 3-hydroxy-5-methylhex-4-enoyl-CoA:NAD+ oxidoreductase
   3-Hydroxy-5-methylhex-4-enoyl-CoA + NAD+ <-> 5-Methyl-3-oxo-4-hexenoyl-CoA + H+ + NADH  (cytosol)
   Genes: KOY_RS00550 or KOY_RS24610

Genes: KOY_RS07900, WP_006094308.1, WP_016115937.1, KOY_RS20175, KOY_RS00550, KOY_RS24610

Subsystem: Geraniol degradation